One subsystem of Path2Models BMID000000140344, a genome-scale metabolic model of Anaplasma phagocytophilum (strain HZ): 25 reactions and 18 genes.
The model assigns no subsystems; reactions are grouped by the KEGG pathway of their KEGG reaction, so a group may be only a fragment of its pathway. Arrows are two-way because the pipeline did not curate directions.

- H(+) + L-glutamine zwitterion + ADP + phosphate <-> NH4(+) + ATP + L-glutamate in the intracellular. L-Glutamate:ammonia ligase (ADP-forming) (EC 6.3.1.2), encoded by APH_1061 or APH_1246 or MetaCyc_GHPM_1246_MONOMER. KEGG R00253.
- H2O + NAD(+) + L-glutamate <-> H(+) + NADH(2-) + NH4(+) + 2-oxoglutarate in the intracellular. L-glutamate:NAD+ oxidoreductase (deaminating) (EC 1.4.1.2, 1.4.1.3, 1.4.1.4), encoded by APH_0553 or APH_0660 or MetaCyc_GHPM_553_MONOMER. KEGG R00243.
- 2-oxoglutarate + N(2)-acetyl-L-ornithine zwitterion <-> 2-acetamido-5-oxopentanoate + L-glutamate in the intracellular. N2-Acetyl-L-ornithine:2-oxoglutarate aminotransferase (EC 2.6.1.11), encoded by APH_0945 or MetaCyc_GHPM_945_MONOMER. KEGG R02283.
- H(+) + N-acetyl-L-gamma-glutamyl phosphate(3-) + NADPH <-> 2-acetamido-5-oxopentanoate + NADP(+) + phosphate in the intracellular. N-acetyl-L-glutamate-5-semialdehyde:NADP+ 5-oxidoreductase (phosphrylating) (EC 1.2.1.38), no gene assigned. KEGG R03443.
- 2 H2O + (S)-1-pyrroline-5-carboxylate + NADP(+) <-> H(+) + NADPH + L-glutamate in the intracellular. (S)-1-pyrroline-5-carboxylate:NADP+ oxidoreductase (EC 1.5.1.12), encoded by APH_0669 or MetaCyc_GHPM_669_MONOMER. KEGG R00708.
- 2 H2O + (S)-1-pyrroline-5-carboxylate + NAD(+) <-> H(+) + NADH(2-) + L-glutamate in the intracellular. (S)-1-pyrroline-5-carboxylate:NAD+ oxidoreductase (EC 1.5.1.-, 1.5.1.12), encoded by APH_0669. KEGG R00707.
- 2-oxoglutarate + 4-hydroxy-L-glutamate(1-) <-> L-glutamate + D-4-hydroxy-2-oxoglutarate in the intracellular. L-erythro-4-hydroxyglutamate:2-oxoglutarate aminotransferase (EC 2.6.1.1, 2.6.1.23), encoded by APH_0660. KEGG R05052.
- 4-hydroxy-L-glutamate(1-) + oxaloacetate <-> D-4-hydroxy-2-oxoglutarate + D-aspartate(1-) in the intracellular. D-Aspartate:2-oxoglutarate aminotransferase (EC 2.6.1.21), encoded by APH_0660. KEGG R05053.
- H2O + L-glutamic 5-semialdehyde zwitterion + NAD(+) <-> 2 H(+) + NADH(2-) + L-glutamate in the intracellular. L-Glutamate 5-semialdehyde:NAD+ oxidoreductase (EC 1.5.1.12), encoded by APH_0669. KEGG R00245.
- H2O + L-glutamine zwitterion <-> NH4(+) + L-glutamate in the intracellular. L-Glutamine amidohydrolase (EC 1.4.1.13, 1.4.7.1, 3.5.1.2, 3.5.1.38, 4.3.3.6, 6.3.5.4, 6.3.5.5), encoded by APH_1061 or APH_1246 or MetaCyc_GHPM_248_MONOMER or MetaCyc_GHPM_380_MONOMER. KEGG R00256.
- H2O + NADP(+) + L-glutamate <-> H(+) + NH4(+) + 2-oxoglutarate + NADPH in the intracellular. L-Glutamate:NADP+ oxidoreductase (deaminating) (EC 1.4.1.13, 1.4.1.2, 1.4.1.3, 1.4.1.4), encoded by APH_0553 or APH_0660. KEGG R00248.
- H(+) + creatinine + H2O <-> NH4(+) + N-methylhydantoin in the intracellular. Creatinine iminohydrolase (EC 3.5.4.1, 3.5.4.21), encoded by APH_0321. KEGG R02922.
- H(+) + CoA + N-acetyl-L-glutamate(2-) <-> acetyl-CoA(4-) + L-glutamate in the intracellular. acetyl-CoA:L-glutamate N-acetyltransferase (EC 2.1.4.1, 2.3.1.1), encoded by MetaCyc_GHPM_421_MONOMER. KEGG R00259.
- 2 H2O + NAD(+) + 1-pyrroline-3-hydroxy-5-carboxylate <-> H(+) + NADH(2-) + 4-hydroxy-L-glutamate(1-) in the intracellular. L-1-Pyrroline-3-hydroxy-5-carboxylate:NAD+ oxidoreductase (EC 1.5.1.-, 1.5.1.12), encoded by APH_0669 or MetaCyc_GHPM_669_MONOMER. KEGG R04444.
- 2 H2O + NADP(+) + 1-pyrroline-3-hydroxy-5-carboxylate <-> H(+) + 4-hydroxy-L-glutamate(1-) + NADPH in the intracellular. L-1-Pyrroline-3-hydroxy-5-carboxylate:NADP+ oxidoreductase (EC 1.5.1.12), encoded by APH_0669. KEGG R04445.
- H2O + L-4-hydroxyglutamate semialdehyde + NAD(+) <-> 2 H(+) + NADH(2-) + 4-hydroxy-L-glutamate(1-) in the intracellular. L-erythro-4-Hydroxyglutamate:NAD+ oxidoreductase (EC 1.5.1.12, 1.5.99.8), encoded by APH_0669. KEGG R05051.
- H(+) + H(+) + NADH(2-) + (S)-1-pyrroline-5-carboxylate <-> L-proline + NAD(+) in the intracellular. L-Proline:NAD+ 5-oxidoreductase (EC 1.5.1.2, 1.5.99.8), encoded by APH_0669. KEGG R01248.
- H(+) + AH2 + (S)-1-pyrroline-5-carboxylate <-> L-proline + an oxidized electron acceptor in the intracellular. L-proline:(acceptor) oxidoreductase (EC 1.5.99.8), encoded by APH_0669. KEGG R01253.
- 2 H(+) + (S)-1-pyrroline-5-carboxylate + NADPH <-> L-proline + NADP(+) in the intracellular. L-Proline:NADP+ 5-oxidoreductase (EC 1.5.1.2), encoded by APH_0669. KEGG R01251.
- ATP + N-acetyl-L-glutamate(2-) <-> N-acetyl-L-gamma-glutamyl phosphate(3-) + ADP in the intracellular. ATP:N-acetyl-L-glutamate 5-phosphotransferase (EC 2.7.2.8), encoded by APH_0422 or MetaCyc_GHPM_421_MONOMER. KEGG R02649.
- H(+) + H2O + (S)-1-pyrroline-5-carboxylate <-> L-glutamic 5-semialdehyde zwitterion in the intracellular. R03314, no gene assigned. KEGG R03314.
- L-argininium(1+) + fumarate(2-) <-> (N(omega)-L-arginino)succinate(1-) in the intracellular. 2-(Nomega-L-arginino)succinate arginine-lyase (fumarate-forming) (EC 4.3.2.1), encoded by MetaCyc_GHPM_867_MONOMER. KEGG R01086.
- H(+) + diphosphate(3-) + AMP + (N(omega)-L-arginino)succinate(1-) <-> L-citrulline zwitterion + ATP + L-aspartate(1-) in the intracellular. L-Citrulline:L-aspartate ligase (AMP-forming) (EC 6.3.4.5), no gene assigned. KEGG R01954.
- H(+) + L-citrulline zwitterion + phosphate <-> L-ornithinium(1+) + carbamoyl phosphate(2-) in the intracellular. Carbamoyl-phosphate:L-ornithine carbamoyltransferase (EC 2.1.3.3), encoded by MetaCyc_GHPM_503_MONOMER. KEGG R01398.
- H2O + N(2)-acetyl-L-ornithine zwitterion <-> L-ornithinium(1+) + acetate in the intracellular. N2-Acetyl-L-ornithine amidohydrolase (EC 3.5.1.14, 3.5.1.16), encoded by MetaCyc_GHPM_1023_MONOMER. KEGG R00669.

Subsystem: Arginine and proline metabolism